One subsystem of Listeria_monocytogenes_4a_L99 (opencobra/cobratoolbox), a genome-scale metabolic model of Listeria monocytogenes: 7 reactions and 4 genes.

reaction | equation | compartment | EC | gene rule | PMID
N-acetylglutamate synthase | Acetyl-CoA + L-glutamate(1-) -> H+ + CoA + N-acetyl-L-glutamate(2-) | cytosol | 2.3.1.1 | 565047.3.peg.1674 | -
Acetylornithine deacetylase, reversible | H2O + N(2)-acetyl-L-ornithine <-> acetate + Ornithine | cytosol | - | 565047.3.peg.289 | -
ornithine carbamoyltransferase | Ornithine + Carbamoyl phosphate <-> H+ + phosphate + L-citrulline | cytosol | 2.1.3.3 | 565047.3.peg.1671 | -
Ornithine Decarboxylase | H+ + Ornithine -> CO2 + Putrescine | cytosol | 4.1.1.17 | - | -
spermidine synthase | S-Adenosylmethioninamine + Putrescine -> H+ + 5-Methylthioadenosine + Spermidine | cytosol | 2.5.1.16 | - | -
N-acetyl-g-glutamyl-phosphate reductase | NADP+ + phosphate + 2-acetamido-5-oxopentanoate <-> H+ + NADPH + N-acetyl-L-gamma-glutamyl phosphate(3-) | cytosol | 1.2.1.38 | 565047.3.peg.1675 | -
L-glutamate 5-semialdehyde dehydratase (spontaneous) | L-Glutamate 5-semialdehyde -> H2O + H+ + 1-Pyrroline-5-carboxylate | cytosol | - | - | -

Genes: 565047.3.peg.1674, 565047.3.peg.289, 565047.3.peg.1675, 565047.3.peg.1671

Subsystem: Urea cycle